# Cardiolipin Biosynthesis CL(15:0/a-17:0/i-20:0/a-25:0) (SMP0222787)

Organism: Homo sapiens
Category: Metabolic

## Summary
Cardiolipin (CL) is an important component of the inner mitochondrial membrane where it constitutes about 20% of the total lipid composition. It is essential for the optimal function of numerous enzymes that are involved in mitochondrial energy metabolism (Wikipedia). Cardiolipin biosynthesis occurs mainly in the mitochondria, but there also exists an alternative synthesis route for CDP-diacylglycerol that takes place in the endoplasmic reticulum. This second route may supplement this pathway. All membrane-localized enzymes are coloured dark green in the image. First, dihydroxyacetone phosphate (or glycerone phosphate) from glycolysis is used by the cytosolic enzyme glycerol-3-phosphate dehydrogenase [NAD(+)] to synthesize sn-glycerol 3-phosphate. Second, the mitochondrial outer membrane enzyme glycerol-3-phosphate acyltransferase esterifies an acyl-group to the sn-1 position of sn-glycerol 3-phosphate to form 1-acyl-sn-glycerol 3-phosphate (lysophosphatidic acid or LPA). Third, the enzyme 1-acyl-sn-glycerol-3-phosphate acyltransferase converts LPA into phosphatidic acid (PA or 1,2-diacyl-sn-glycerol 3-phosphate) by esterifying an acyl-group to the sn-2 position of the glycerol backbone. PA is then transferred to the inner mitochondrial membrane to continue cardiolipin synthesis. Fourth, magnesium-dependent phosphatidate cytidylyltransferase catalyzes the conversion of PA into CDP-diacylglycerol. Fifth, CDP-diacylglycerol--glycerol-3-phosphate 3-phosphatidyltransferase synthesizes phosphatidylglycerophosphate (PGP). Sixth, phosphatidylglycerophosphatase and protein-tyrosine phosphatase dephosphorylates PGP to form phosphatidylglycerol (PG). Last, cardiolipin synthase catalyzes the synthesis of cardiolipin by transferring a phosphatidyl group from a second CDP-diacylglycerol to PG. It requires a divalent metal cation cofactor.

## Reactions among these elements
1. Dihydroxyacetone phosphate + NADH => Glycerol 3-phosphate + NAD; catalyst: Glycerol-3-phosphate dehydrogenase [NAD(+)], cytoplasmic (GPD1)
2. CDP-DG(15:0/15:0) + Glycerol 3-phosphate => PGP(15:0/15:0) + Cytidine monophosphate; catalyst: CDP-diacylglycerol--glycerol-3-phosphate 3-phosphatidyltransferase, mitochondrial

## Proteins
Glycerol-3-phosphate dehydrogenase [NAD(+)], cytoplasmic (GPD1, P21695); 1-Acyl-sn-glycerol-3-phosphate acyltransferase epsilon (AGPAT5, Q9NUQ2); Phosphatidate cytidylyltransferase 2 (CDS2, O95674); CDP-diacylglycerol--glycerol-3-phosphate 3-phosphatidyltransferase, mitochondrial (PGS1, Q32NB8); Phosphatidylglycerophosphatase and protein-tyrosine phosphatase 1 (PTPMT1, Q8WUK0); Cardiolipin synthase (CRLS1, Q9UJA2); Glycerol-3-phosphate acyltransferase

## Genes in the diagram
GPAM

## Metabolites
CDP-DG(15:0/15:0); Coenzyme A; Cytidine monophosphate; Cytidine triphosphate; Dihydroxyacetone phosphate; Glycerol 3-phosphate; Hydrogen Ion; LysoPA(15:0/0:0); NAD; NADH; Oleoyl-CoA; PA(15:0/15:0); PG(16:0/16:0); PGP(15:0/15:0); Phosphate; Pyrophosphate; Tetradecanoyl-CoA ; Water

## References
PMID 16678169, PMID 21173190, PMID 22409430, PMID 18238778, PMID 24549054, PMID 7772607, PMID 14702039, PMID 17974005